AGORA2 Escherichia coli W26: Alanine and aspartate metabolism
Organism: Escherichia coli W26
10 reactions and 14 genes.

1. Alanine Racemase (ALAR), EC 5.1.1.1
   L-alanine <-> D-alanine  (cytosol)
   Genes: 1090926.6.562.peg or 1090926.6.3928.peg
   Rhea 20252; KEGG R00401; MetaNetX MNXR95693

2. D-alanine--D-alanine ligase (EC 6.3.2.4) (ALAALA)
   2 D-alanine + ATP -> ADP + D-Alanyl-D-alanine + proton + hydrogenphosphate  (cytosol)
   MetaNetX MNXR614

3. D-Amino acid dehydrogenase (DAAD), EC 1.4.99.1
   D-alanine + Flavin adenine dinucleotide oxidized + Water -> Flavin adenine dinucleotide reduced + Ammonium + Pyruvate  (cytosol)
   Genes: ECW26_RS04435
   MetaNetX MNXR82105

4. Argininosuccinate Lyase (ARGSL), EC 4.3.2.1
   N(omega)-(L-Arginino)succinate <-> L-arginine + Fumarate  (cytosol)
   Genes: 1090926.6.3886_25.peg or 1090926.6.656_26.peg
   Rhea 24023; KEGG R01086; MetaNetX MNXR95948

5. Argininosuccinate Synthase (ARGSS), EC 6.3.4.5
   L-aspartate + ATP + L-citrulline -> AMP + N(omega)-(L-Arginino)succinate + proton + Diphosphate  (cytosol)
   Genes: 1090926.6.1447_23.peg
   Rhea 10935; KEGG R01954; MetaNetX MNXR95949

6. Asparagine Synthase (Glutamine-Hydrolysing) (ASNS1), EC 6.3.5.4
   L-aspartate + ATP + L-glutamine + Water -> AMP + L-asparagine + L-glutamate + proton + Diphosphate  (cytosol)
   Genes: 1090926.6.3313_11.peg
   Rhea 12231; KEGG R00578; MetaNetX MNXR96059

7. L-Asparagine Amidohydrolase / Cyanoamino Acid Metabolism / Nitrogen Metabolism Ec:3.5.1.1 Ec:3.5.1.38 (r0127)
   L-asparagine + Water -> L-aspartate + Ammonium  (cytosol)
   Genes: 1090926.6.1678_15.peg or 1090926.6.4528_16.peg
   MetaNetX MNXR81754

8. asparagine synthetase (ASNS2), EC 6.3.1.1
   L-aspartate + ATP + Ammonium -> AMP + L-asparagine + proton + Diphosphate  (cytosol)
   Genes: 1090926.6.869.peg
   MetaNetX MNXR81756

9. L-aspartase (ASPT), EC 4.3.1.1
   L-aspartate -> Fumarate + Ammonium  (cytosol)
   Genes: ECW26_RS19070
   Rhea 16604; KEGG R00490; MetaNetX MNXR96099

10. Aspartate Transaminase (ASPTA), EC 2.6.1.1
   2-Oxoglutarate + L-aspartate <-> L-glutamate + Oxaloacetate  (cytosol)
   Genes: 1090926.6.276.peg or 1090926.6.3624.peg or 1090926.6.4219.peg
   Rhea 21827; KEGG R00355; MetaNetX MNXR96079